One subsystem of ecoli (jotech/gapseq), a genome-scale metabolic model of an organism or community that the file does not name: 5 reactions and 2 genes.

- S-Adenosyl-L-methionine + Demethylphylloquinone -> H+ + S-Adenosyl-homocysteine + Vitamin K1 in the cytosol. rxn04674 (EC 2.1.1.163), encoded by YP_026269.1.
- 1-4-Dihydroxy-2-naphthoate + Farnesylfarnesylgeraniol -> PPi + CO2 + 2-Demethylmenaquinol 8 in the cytosol. 1,4-dihydroxy-2-naphthoate octaprenyltransferase (EC 2.5.1.74), encoded by NP_418365.1.
- S-Adenosyl-L-methionine + 2-Demethylmenaquinol 8 -> H+ + S-Adenosyl-homocysteine + Menaquinol 8 in the cytosol. S-adenosylmethione:2-demthylmenaquinole methyltransferase (menaquinone 8) (EC 2.1.1.163), encoded by YP_026269.1.
- 1-4-Dihydroxy-2-naphthoate + all-trans-Hexaprenyl diphosphate -> PPi + CO2 + 2-[(2E,6E,10E,14E,18E)-3,7,11,15,19,23-hexamethyltetracosa-2,6,10,14,18,22-hexaen-1-yl]naphthalene-1,4-diol in the cytosol. 1-4-dihydroxy-2-naphthoate-hexaprenyltransferase (EC 2.5.1.74), encoded by NP_418365.1.
- S-Adenosyl-L-methionine + 2-[(2E,6E,10E,14E,18E)-3,7,11,15,19,23-hexamethyltetracosa-2,6,10,14,18,22-hexaen-1-yl]naphthalene-1,4-diol -> H+ + S-Adenosyl-homocysteine + Menaquinol6 in the cytosol. RXN-9220 (EC 2.1.1.163), encoded by YP_026269.1.

Genes: YP_026269.1, NP_418365.1

Subsystem: menaquinol-13 biosynthesis